The Consensus Genome-Scale Metabolic Model of Yeast (saranicolesousa/S4WC): Arginine and proline metabolism
Organism: Saccharomyces cerevisiae S288C
31 reactions and 19 genes.

- H+ + S-adenosyl-L-methionine => CO2 + S-adenosylmethioninamine in the cytoplasm. adenosylmethionine decarboxylase (EC 4.1.1.50), encoded by SPE2 [YOL052C]. PMID 3087344.
- putrescine + S-adenosylmethioninamine => 5'-S-methyl-5'-thioadenosine + H+ + spermidine in the cytoplasm. spermidine synthase (EC 2.5.1.16), encoded by SPE3 [YPR069C].
- H2O [cytoplasm] + spermidine [cytoplasm] + ubiquinone-6 [mitochondrion] => 4-aminobutanal [cytoplasm] + trimethylenediamine [cytoplasm] + ubiquinol-6 [mitochondrion]. deoxyhypusine synthase, cytosolic/mitochondrial (EC 2.5.1.46), encoded by DYS1 [YHR068W].
- 4-aminobutanal + H2O + NADP(+) <=> gamma-aminobutyrate + 2 H+ + NADPH in the cytoplasm. 4-Aminobutyraldehyde:NAD+ oxidoreductase (EC 1.2.1.3), encoded by HFD1 [YMR110C]. added after new annotation (PR #142)
- 4-aminobutanal + H2O + NAD => gamma-aminobutyrate + 2 H+ + NADH in the cytoplasm. 4-aminobutanal:NAD+ 1-oxidoreductase; 4-aminobutyraldehyde:NAD+ oxidoreductase (EC 1.2.1.3), encoded by HFD1 [YMR110C]. added after new annotation (PR #142)
- S-adenosylmethioninamine + spermidine => 5'-S-methyl-5'-thioadenosine + H+ + spermine in the cytoplasm. spermine synthase (EC 2.5.1.22), encoded by SPE4 [YLR146C].
- H2O + oxygen + spermine => 3-aminopropanal + hydrogen peroxide + spermidine in the cytoplasm. poylamine oxidase (EC 1.5.3.17), encoded by FMS1 [YMR020W]. PMID 12670477.
- acetyl-CoA + spermidine => CoA + H+ + N(1)-acetylspermidine in the cytoplasm. spermidine acetyltransferase, no gene assigned.
- H2O + N(1)-acetylspermidine + oxygen => 3-aminopropanal + hydrogen peroxide + N-acetylputrescine in the cytoplasm. polyamine oxidase (EC 1.5.3.17), encoded by FMS1 [YMR020W]. PMID 12670477.
- acetyl-CoA + spermine => CoA + H+ + N(1)-acetylspermine in the cytoplasm. diamine transaminase, encoded by PAA1 [YDR071C].
- H2O + N(1)-acetylspermine + oxygen => 3-aminopropanal + hydrogen peroxide + N(1)-acetylspermidine in the cytoplasm. poylamine oxidase (EC 1.5.3.17), encoded by FMS1 [YMR020W]. PMID 12670477.
- 4-guanidinobutanamide + H2O => 4-guanidinobutanoic acid + ammonium in the cytoplasm. amidase (EC 6.3.5.7), encoded by AMD2 [YDR242W] or HER2 [YMR293C].
- 4-aminobutanal + H2O + NAD => gamma-aminobutyrate + 2 H+ + NADH in the mitochondrion. Aminobutyraldehyde dehydrogenase (EC 1.2.1.5), encoded by ALD4 [YOR374W].
- 1-pyrroline-3-hydroxy-5-carboxylic acid + 2 H2O + NAD <=> erythro-4-hydroxy-L-glutamic acid + H+ + NADH in the mitochondrion. L-1-pyrroline-3-hydroxy-5-carboxylate dehydrogenase (EC 1.2.1.88), encoded by PUT2 [YHR037W].
- H2O + L-4-hydroxyglutamic semialdehyde + NAD <=> erythro-4-hydroxy-L-glutamic acid + 2 H+ + NADH in the mitochondrion. L-4-hydroxyglutamate semialdehyde dehydrogenase (EC 1.2.1.88), encoded by PUT2 [YHR037W].
- 2-oxoglutarate + erythro-4-hydroxy-L-glutamic acid => 4-hydroxy-2-oxoglutarate + L-glutamate in the mitochondrion. L-erythro-4-hydroxyglutamate:2-oxoglutarate aminotransferase (EC 2.6.1.1), encoded by AAT1 [YKL106W].
- 2-oxoglutarate + erythro-4-hydroxy-L-glutamic acid => 4-hydroxy-2-oxoglutarate + L-glutamate in the cytoplasm. L-erythro-4-hydroxyglutamate:2-oxoglutarate aminotransferase (EC 2.6.1.1), encoded by AAT2 [YLR027C].
- ATP + L-glutamate => ADP + L-gamma-glutamyl phosphate in the cytoplasm. glutamate 5-kinase (EC 2.7.2.11), encoded by PRO1 [YDR300C].
- H+ + L-gamma-glutamyl phosphate + NADPH => L-glutamic 5-semialdehyde + NADP(+) + phosphate in the cytoplasm. glutamate-5-semialdehyde dehydrogenase (EC 1.2.1.41), encoded by PRO2 [YOR323C].
- L-glutamic 5-semialdehyde <=> 1-pyrroline-5-carboxylate + H+ + H2O in the cytoplasm. L-glutamate 5-semialdehyde dehydratase, no gene assigned.
- 1-pyrroline-5-carboxylate + 2 H+ + NADPH => L-proline + NADP(+) in the cytoplasm. pyrroline-5-carboxylate reductase (EC 1.5.1.2), encoded by PRO3 [YER023W].
- 2-oxoglutarate + erythro-4-hydroxy-L-glutamic acid => 4-hydroxy-2-oxoglutarate + L-glutamate in the peroxisome. L-erythro-4-hydroxyglutamate:2-oxoglutarate aminotransferase (EC 2.6.1.1), encoded by AAT2 [YLR027C].
- H+ + ornithine => CO2 + putrescine in the cytoplasm. ornithine decarboxylase (EC 4.1.1.17), encoded by SPE1 [YKL184W].
- 2-oxoglutarate + ornithine => L-glutamate + L-glutamic 5-semialdehyde in the cytoplasm. ornithine transaminase (EC 2.6.1.13), encoded by CAR2 [YLR438W].
- FAD + L-proline => 1-pyrroline-5-carboxylate + FADH2 in the mitochondrion. proline oxidase (NAD) (EC 1.5.5.2), encoded by PUT1 [YLR142W].
- 1-pyrroline-3-hydroxy-5-carboxylic acid + H+ + H2O => L-4-hydroxyglutamic semialdehyde in the mitochondrion. L-1-pyrroline-3-hydroxy-5-carboxylate spontaneous conversion to L-4-hydroxyglutamate semialdehyde, no gene assigned.
- H2O + NAD + N4-Acetylaminobutanal <=> 2 H+ + NADH + 4-Acetamidobutanoate in the cytoplasm. N4-Acetylaminobutanal:NAD+ oxidoreductase (EC 1.2.1.3), encoded by HFD1 [YMR110C]. added after new annotation (PR #142)
- N-phosphocreatine => phosphate + creatinine in the cytoplasm. R07420, no gene assigned. added after the Biolog update (PR #149); seed:rxn05129;N-phosphocreatine_P Source
- ADP + H+ + N(omega)-phospho-L-arginine <=> ATP + L-arginine in the cytoplasm. ATP:L-arginine Nomega-phosphotransferase (EC 2.7.3.3), no gene assigned. added after the Biolog update (PR #149); rhea:22940;N(omega)-phospho-L-arginine_P Source
- 1-pyrroline-3-hydroxy-5-carboxylic acid + 2 H+ + NADPH => NADP(+) + trans-4-hydroxy-L-proline in the cytoplasm. L-hydroxyproline reductase (NADP) (EC 1.5.1.2), encoded by PRO3 [YER023W].
- NAD + trans-4-hydroxy-L-proline <=> 1-pyrroline-3-hydroxy-5-carboxylic acid + 2 H+ + NADH in the cytoplasm. trans-4-hydroxy-L-proline dehydrogenase (EC 1.5.1.2), encoded by PRO3 [YER023W]. New rxns from databases curation (PR #304)